A KEGG organism pathway
Organism: Streptococcus iniae ISNO (Prokaryotes > Bacteria > Bacilli > Streptococcus)
Derived from the reference map by orthology, which does not show that the pathway is active here.

Reaction sequence 1:
1) Acetyl-[acyl-carrier protein] + Malonyl-[acyl-carrier protein] => Acetoacetyl-[acp]. Acetyl-[acyl-carrier protein] + Malonyl-[acyl-carrier protein] <=> Acetoacetyl-[acp] + CO2 + Acyl-carrier protein (R04355, EC 2.3.1.179). Catalysed by 3-oxoacyl-[acyl-carrier-protein] synthase II: DW64_08185.
2) Acetoacetyl-[acp] => (3R)-3-Hydroxybutanoyl-[acyl-carrier protein]. (3R)-3-Hydroxybutanoyl-[acyl-carrier protein] + NADP+ <=> Acetoacetyl-[acp] + NADPH + H+ (R04533, EC 1.1.1.100). Catalysed by 3-oxoacyl-[acyl-carrier protein] reductase: fabG (DW64_06995), DW64_08190.
3) (3R)-3-Hydroxybutanoyl-[acyl-carrier protein] => But-2-enoyl-[acyl-carrier protein]. (3R)-3-Hydroxybutanoyl-[acyl-carrier protein] <=> But-2-enoyl-[acyl-carrier protein] + H2O (R04428, EC 4.2.1.59). Catalysed by 3-hydroxyacyl-[acyl-carrier-protein] dehydratase: DW64_08175.
4) But-2-enoyl-[acyl-carrier protein] => Butyryl-[acp]. Butyryl-[acp] + NAD+ <=> But-2-enoyl-[acyl-carrier protein] + NADH + H+ (R04429, EC 1.3.1.9). Catalysed by enoyl-[acyl-carrier protein] reductase II: DW64_08200.
5) Butyryl-[acp] + Malonyl-[acyl-carrier protein] => 3-Oxohexanoyl-[acp]. Butyryl-[acp] + Malonyl-[acyl-carrier protein] <=> 3-Oxohexanoyl-[acp] + CO2 + Acyl-carrier protein (R04952, EC 2.3.1.179). Catalysed by 3-oxoacyl-[acyl-carrier-protein] synthase II: DW64_08185.
6) 3-Oxohexanoyl-[acp] => (3R)-3-Hydroxyhexanoyl-[acyl-carrier protein]. (3R)-3-Hydroxyhexanoyl-[acyl-carrier protein] + NADP+ <=> 3-Oxohexanoyl-[acp] + NADPH + H+ (R04953, EC 1.1.1.100). Catalysed by 3-oxoacyl-[acyl-carrier protein] reductase: fabG, DW64_08190.
7) (3R)-3-Hydroxyhexanoyl-[acyl-carrier protein] => trans-Hex-2-enoyl-[acp]. (3R)-3-Hydroxyhexanoyl-[acyl-carrier protein] <=> trans-Hex-2-enoyl-[acp] + H2O (R04954, EC 4.2.1.59). Catalysed by 3-hydroxyacyl-[acyl-carrier-protein] dehydratase: DW64_08175.
8) trans-Hex-2-enoyl-[acp] => Hexanoyl-[acp]. Hexanoyl-[acp] + NAD+ <=> trans-Hex-2-enoyl-[acp] + NADH + H+ (R04955, EC 1.3.1.9). Catalysed by enoyl-[acyl-carrier protein] reductase II: DW64_08200.
9) Hexanoyl-[acp] + Malonyl-[acyl-carrier protein] => 3-Oxooctanoyl-[acp]. Hexanoyl-[acp] + Malonyl-[acyl-carrier protein] <=> 3-Oxooctanoyl-[acp] + CO2 + Acyl-carrier protein (R04957, EC 2.3.1.179). Catalysed by 3-oxoacyl-[acyl-carrier-protein] synthase II: DW64_08185.
10) 3-Oxooctanoyl-[acp] => (3R)-3-Hydroxyoctanoyl-[acyl-carrier protein]. (3R)-3-Hydroxyoctanoyl-[acyl-carrier protein] + NADP+ <=> 3-Oxooctanoyl-[acp] + NADPH + H+ (R04536, EC 1.1.1.100). Catalysed by 3-oxoacyl-[acyl-carrier protein] reductase: fabG, DW64_08190.
11) (3R)-3-Hydroxyoctanoyl-[acyl-carrier protein] => trans-Oct-2-enoyl-[acp]. (3R)-3-Hydroxyoctanoyl-[acyl-carrier protein] <=> trans-Oct-2-enoyl-[acp] + H2O (R04537, EC 4.2.1.59). Catalysed by 3-hydroxyacyl-[acyl-carrier-protein] dehydratase: DW64_08175.
12) trans-Oct-2-enoyl-[acp] => Octanoyl-[acp]. Octanoyl-[acp] + NAD+ <=> trans-Oct-2-enoyl-[acp] + NADH + H+ (R04958, EC 1.3.1.9). Catalysed by enoyl-[acyl-carrier protein] reductase II: DW64_08200.
13) Octanoyl-[acp] + Malonyl-[acyl-carrier protein] => 3-Oxodecanoyl-[acp]. Octanoyl-[acp] + Malonyl-[acyl-carrier protein] <=> 3-Oxodecanoyl-[acp] + CO2 + Acyl-carrier protein (R04960, EC 2.3.1.179). Catalysed by 3-oxoacyl-[acyl-carrier-protein] synthase II: DW64_08185.
14) 3-Oxodecanoyl-[acp] => (3R)-3-Hydroxydecanoyl-[acyl-carrier protein]. (3R)-3-Hydroxydecanoyl-[acyl-carrier protein] + NADP+ <=> 3-Oxodecanoyl-[acp] + NADPH (R04534, EC 1.1.1.100). Catalysed by 3-oxoacyl-[acyl-carrier protein] reductase: fabG, DW64_08190.
15) (3R)-3-Hydroxydecanoyl-[acyl-carrier protein] => trans-Dec-2-enoyl-[acp]. (3R)-3-Hydroxydecanoyl-[acyl-carrier protein] <=> trans-Dec-2-enoyl-[acp] + H2O (R04535, EC 4.2.1.59). Catalysed by 3-hydroxyacyl-[acyl-carrier-protein] dehydratase: DW64_08175.
16) trans-Dec-2-enoyl-[acp] => Decanoyl-[acp]. Decanoyl-[acp] + NAD+ <=> trans-Dec-2-enoyl-[acp] + NADH + H+ (R04961, EC 1.3.1.9). Catalysed by enoyl-[acyl-carrier protein] reductase II: DW64_08200.
17) Decanoyl-[acp] + Malonyl-[acyl-carrier protein] => 3-Oxododecanoyl-[acp]. Decanoyl-[acp] + Malonyl-[acyl-carrier protein] <=> 3-Oxododecanoyl-[acp] + CO2 + Acyl-carrier protein (R04963, EC 2.3.1.179). Catalysed by 3-oxoacyl-[acyl-carrier-protein] synthase II: DW64_08185.
18) 3-Oxododecanoyl-[acp] => (3R)-3-Hydroxydodecanoyl-[acyl-carrier protein]. (3R)-3-Hydroxydodecanoyl-[acyl-carrier protein] + NADP+ <=> 3-Oxododecanoyl-[acp] + NADPH + H+ (R04964, EC 1.1.1.100). Catalysed by 3-oxoacyl-[acyl-carrier protein] reductase: fabG, DW64_08190.
19) (3R)-3-Hydroxydodecanoyl-[acyl-carrier protein] => trans-Dodec-2-enoyl-[acp]. (3R)-3-Hydroxydodecanoyl-[acyl-carrier protein] <=> trans-Dodec-2-enoyl-[acp] + H2O (R04965, EC 4.2.1.59). Catalysed by 3-hydroxyacyl-[acyl-carrier-protein] dehydratase: DW64_08175.
20) trans-Dodec-2-enoyl-[acp] => Dodecanoyl-[acyl-carrier protein]. Dodecanoyl-[acyl-carrier protein] + NAD+ <=> trans-Dodec-2-enoyl-[acp] + NADH + H+ (R04724, EC 1.3.1.9). Catalysed by enoyl-[acyl-carrier protein] reductase II: DW64_08200.
21) Dodecanoyl-[acyl-carrier protein] + Malonyl-[acyl-carrier protein] => 3-Oxotetradecanoyl-[acp]. Dodecanoyl-[acyl-carrier protein] + Malonyl-[acyl-carrier protein] <=> 3-Oxotetradecanoyl-[acp] + CO2 + Acyl-carrier protein (R04726, EC 2.3.1.179). Catalysed by 3-oxoacyl-[acyl-carrier-protein] synthase II: DW64_08185.
22) 3-Oxotetradecanoyl-[acp] => (3R)-3-Hydroxytetradecanoyl-[acyl-carrier protein]. (3R)-3-Hydroxytetradecanoyl-[acyl-carrier protein] + NADP+ <=> 3-Oxotetradecanoyl-[acp] + NADPH + H+ (R04566, EC 1.1.1.100). Catalysed by 3-oxoacyl-[acyl-carrier protein] reductase: fabG, DW64_08190.
23) (3R)-3-Hydroxytetradecanoyl-[acyl-carrier protein] => trans-Tetradec-2-enoyl-[acp]. (3R)-3-Hydroxytetradecanoyl-[acyl-carrier protein] <=> trans-Tetradec-2-enoyl-[acp] + H2O (R04568, EC 4.2.1.59). Catalysed by 3-hydroxyacyl-[acyl-carrier-protein] dehydratase: DW64_08175.
24) trans-Tetradec-2-enoyl-[acp] => Tetradecanoyl-[acp]. Tetradecanoyl-[acp] + NAD+ <=> trans-Tetradec-2-enoyl-[acp] + NADH + H+ (R04966, EC 1.3.1.9). Catalysed by enoyl-[acyl-carrier protein] reductase II: DW64_08200.
25) Tetradecanoyl-[acp] + Malonyl-[acyl-carrier protein] => 3-Oxohexadecanoyl-[acp]. Tetradecanoyl-[acp] + Malonyl-[acyl-carrier protein] <=> 3-Oxohexadecanoyl-[acp] + CO2 + Acyl-carrier protein (R04968, EC 2.3.1.179). Catalysed by 3-oxoacyl-[acyl-carrier-protein] synthase II: DW64_08185.
26) 3-Oxohexadecanoyl-[acp] => (3R)-3-Hydroxypalmitoyl-[acyl-carrier protein]. (3R)-3-Hydroxypalmitoyl-[acyl-carrier protein] + NADP+ <=> 3-Oxohexadecanoyl-[acp] + NADPH + H+ (R04543, EC 1.1.1.100). Catalysed by 3-oxoacyl-[acyl-carrier protein] reductase: fabG, DW64_08190.
27) (3R)-3-Hydroxypalmitoyl-[acyl-carrier protein] => trans-Hexadec-2-enoyl-[acp]. (3R)-3-Hydroxypalmitoyl-[acyl-carrier protein] <=> trans-Hexadec-2-enoyl-[acp] + H2O (R04544, EC 4.2.1.59). Catalysed by 3-hydroxyacyl-[acyl-carrier-protein] dehydratase: DW64_08175.
28) trans-Hexadec-2-enoyl-[acp] => Hexadecanoyl-[acp]. Hexadecanoyl-[acp] + NAD+ <=> trans-Hexadec-2-enoyl-[acp] + NADH + H+ (R04969, EC 1.3.1.9). Catalysed by enoyl-[acyl-carrier protein] reductase II: DW64_08200.

Reaction sequence 2 (genes listed for only part of it):
1) Acetyl-CoA => Malonyl-CoA. ATP + Acetyl-CoA + HCO3- <=> ADP + Orthophosphate + Malonyl-CoA (R00742, EC 6.4.1.2). Catalysed by acetyl-CoA carboxylase, biotin carboxylase subunit: DW64_08170; acetyl-CoA carboxylase carboxyl transferase subunit alpha: DW64_08160; acetyl-CoA carboxylase carboxyl transferase subunit beta: DW64_08165; acetyl-CoA carboxylase biotin carboxyl carrier protein: DW64_08180.
2) Malonyl-CoA => Malonyl-[acyl-carrier protein]. Malonyl-CoA + Acyl-carrier protein <=> CoA + Malonyl-[acyl-carrier protein] (R01626, EC 2.3.1.39). Catalysed by [acyl-carrier-protein] S-malonyltransferase: DW64_08195.
3) From the substrate of step 1: Acetyl-CoA => Acetyl-[acyl-carrier protein]. Reaction R01624. No gene is listed for this step.
4) Acetyl-[acyl-carrier protein] + Malonyl-[acyl-carrier protein] => Acetoacetyl-[acp]. Reaction R04355 (DW64_08185), as in step 1 of reaction sequence 1.
* Alternative to steps 3-4: Acetyl-CoA + Malonyl-[acyl-carrier protein] => Acetoacetyl-[acp]. Acetyl-CoA + Malonyl-[acyl-carrier protein] <=> Acetoacetyl-[acp] + CoA + CO2 (R10707, EC 2.3.1.180). Catalysed by 3-oxoacyl-[acyl-carrier-protein] synthase III: DW64_08210.

Further reactions:
* (S)-3-Hydroxyhexadecanoyl-CoA <=> 3-Oxopalmitoyl-CoA. (S)-3-Hydroxyhexadecanoyl-CoA + NAD+ <=> 3-Oxopalmitoyl-CoA + NADH + H+ (R04737, EC 1.1.1.35). Catalysed by 3-hydroxyacyl-CoA dehydrogenase: DW64_03380.
* 3-Oxopalmitoyl-CoA <=> Tetradecanoyl-CoA + Acetyl-CoA. Tetradecanoyl-CoA + Acetyl-CoA <=> CoA + 3-Oxopalmitoyl-CoA (R03991, EC 2.3.1.16). Catalysed by acetyl-CoA acyltransferase: DW64_03385.
* (S)-3-Hydroxytetradecanoyl-CoA <=> 3-Oxotetradecanoyl-CoA. (S)-3-Hydroxytetradecanoyl-CoA + NAD+ <=> 3-Oxotetradecanoyl-CoA + NADH (R04739, EC 1.1.1.35). Catalysed by 3-hydroxyacyl-CoA dehydrogenase: DW64_03380.
* 3-Oxotetradecanoyl-CoA <=> Lauroyl-CoA + Acetyl-CoA. Lauroyl-CoA + Acetyl-CoA <=> CoA + 3-Oxotetradecanoyl-CoA (R03858, EC 2.3.1.16). Catalysed by acetyl-CoA acyltransferase: DW64_03385.
* (S)-3-Hydroxydodecanoyl-CoA <=> 3-Oxododecanoyl-CoA. (S)-3-Hydroxydodecanoyl-CoA + NAD+ <=> 3-Oxododecanoyl-CoA + NADH + H+ (R04741, EC 1.1.1.35). Catalysed by 3-hydroxyacyl-CoA dehydrogenase: DW64_03380.
* 3-Oxododecanoyl-CoA <=> Decanoyl-CoA + Acetyl-CoA. Decanoyl-CoA + Acetyl-CoA <=> CoA + 3-Oxododecanoyl-CoA (R04742, EC 2.3.1.16). Catalysed by acetyl-CoA acyltransferase: DW64_03385.
* (S)-Hydroxydecanoyl-CoA <=> 3-Oxodecanoyl-CoA. (S)-Hydroxydecanoyl-CoA + NAD+ <=> 3-Oxodecanoyl-CoA + NADH + H+ (R04743, EC 1.1.1.35). Catalysed by 3-hydroxyacyl-CoA dehydrogenase: DW64_03380.
* 3-Oxodecanoyl-CoA <=> Octanoyl-CoA + Acetyl-CoA. Octanoyl-CoA + Acetyl-CoA <=> CoA + 3-Oxodecanoyl-CoA (R03778, EC 2.3.1.16). Catalysed by acetyl-CoA acyltransferase: DW64_03385.
* (S)-3-Hydroxyoctanoyl-CoA <=> 3-Oxooctanoyl-CoA. (S)-3-Hydroxyoctanoyl-CoA + NAD+ <=> 3-Oxooctanoyl-CoA + NADH + H+ (R04745, EC 1.1.1.35). Catalysed by 3-hydroxyacyl-CoA dehydrogenase: DW64_03380.
* 3-Oxooctanoyl-CoA <=> Hexanoyl-CoA + Acetyl-CoA. Hexanoyl-CoA + Acetyl-CoA <=> CoA + 3-Oxooctanoyl-CoA (R04747, EC 2.3.1.16). Catalysed by acetyl-CoA acyltransferase: DW64_03385.
* (S)-Hydroxyhexanoyl-CoA <=> 3-Oxohexanoyl-CoA. (S)-Hydroxyhexanoyl-CoA + NAD+ <=> 3-Oxohexanoyl-CoA + NADH + H+ (R04748, EC 1.1.1.35). Catalysed by 3-hydroxyacyl-CoA dehydrogenase: DW64_03380.
* 3-Oxohexanoyl-CoA <=> Butanoyl-CoA + Acetyl-CoA. Acetyl-CoA + Butanoyl-CoA <=> CoA + 3-Oxohexanoyl-CoA (R01177, EC 2.3.1.16). Catalysed by acetyl-CoA acyltransferase: DW64_03385.
* (S)-3-Hydroxybutanoyl-CoA <=> Acetoacetyl-CoA. (S)-3-Hydroxybutanoyl-CoA + NAD+ <=> Acetoacetyl-CoA + NADH + H+ (R01975, EC 1.1.1.35). Catalysed by 3-hydroxyacyl-CoA dehydrogenase: DW64_03380.
* Acetoacetyl-CoA <=> Acetyl-CoA. 2 Acetyl-CoA <=> CoA + Acetoacetyl-CoA (R00238, EC 2.3.1.16). Catalysed by acetyl-CoA acyltransferase: DW64_03385.
* Hexadecanoic acid => Palmitoyl-CoA. ATP + Hexadecanoic acid + CoA <=> AMP + Palmitoyl-CoA + Diphosphate (R01280, EC 6.2.1.3). Catalysed by long-chain-fatty-acid---CoA ligase: DW64_03365.
* Hexadecanoyl-[acp] => 3-Oxostearoyl-[acp]. Hexadecanoyl-[acp] + Malonyl-[acyl-carrier protein] <=> 3-Oxostearoyl-[acp] + Acyl-carrier protein + CO2 (R07762, EC 2.3.1.179). Catalysed by 3-oxoacyl-[acyl-carrier-protein] synthase II: DW64_08185.
* 3-Oxostearoyl-[acp] => (3R)-3-Hydroxyoctadecanoyl-[acyl-carrier protein]. 3-Oxostearoyl-[acp] + NADPH + H+ <=> (3R)-3-Hydroxyoctadecanoyl-[acyl-carrier protein] + NADP+ (R07763, EC 1.1.1.100). Catalysed by 3-oxoacyl-[acyl-carrier protein] reductase: fabG, DW64_08190.
* (3R)-3-Hydroxyoctadecanoyl-[acyl-carrier protein] => (2E)-Octadecenoyl-[acp]. (3R)-3-Hydroxyoctadecanoyl-[acyl-carrier protein] <=> (2E)-Octadecenoyl-[acp] + H2O (R07764, EC 2.3.1.-, 4.2.1.-). Catalysed by 3-hydroxyacyl-[acyl-carrier-protein] dehydratase: DW64_08175.
* (2E)-Octadecenoyl-[acp] => Octadecanoyl-[acyl-carrier protein]. (2E)-Octadecenoyl-[acp] + NADH + H+ <=> Octadecanoyl-[acyl-carrier protein] + NAD+ (R07765, EC 1.3.1.9). Catalysed by enoyl-[acyl-carrier protein] reductase II: DW64_08200.

This pathway is Fatty acid metabolism - Streptococcus iniae ISNO.
KEGG pathway sio01212
Class: Pathway map

Modules complete in this genome:
* beta-Oxidation, acyl-CoA synthesis (M00086)
* Fatty acid biosynthesis, initiation (M00082)
* Fatty acid biosynthesis, elongation (M00083)

Related pathways:
* Citrate cycle (TCA cycle)
